# Cardiolipin Biosynthesis CL(a-13:0/i-12:0/a-17:0/i-15:0)[rac] (SMP0375400)

Organism: Homo sapiens
Category: Metabolite Pathway / Metabolic

## Summary
Cardiolipin (CL) is an important component of the inner mitochondrial membrane where it constitutes about 20% of the total lipid composition. It is essential for the optimal function of numerous enzymes that are involved in mitochondrial energy metabolism (Wikipedia). Cardiolipin biosynthesis occurs mainly in the mitochondria, but there also exists an alternative synthesis route for CDP-diacylglycerol that takes place in the endoplasmic reticulum. This second route may supplement this pathway. All membrane-localized enzymes are coloured dark green in the image. First, dihydroxyacetone phosphate (or glycerone phosphate) from glycolysis is used by the cytosolic enzyme glycerol-3-phosphate dehydrogenase [NAD(+)] to synthesize sn-glycerol 3-phosphate. Second, the mitochondrial outer membrane enzyme glycerol-3-phosphate acyltransferase esterifies an acyl-group to the sn-1 position of sn-glycerol 3-phosphate to form 1-acyl-sn-glycerol 3-phosphate (lysophosphatidic acid or LPA). Third, the enzyme 1-acyl-sn-glycerol-3-phosphate acyltransferase converts LPA into phosphatidic acid (PA or 1,2-diacyl-sn-glycerol 3-phosphate) by esterifying an acyl-group to the sn-2 position of the glycerol backbone. PA is then transferred to the inner mitochondrial membrane to continue cardiolipin synthesis. Fourth, magnesium-dependent phosphatidate cytidylyltransferase catalyzes the conversion of PA into CDP-diacylglycerol. Fifth, CDP-diacylglycerol--glycerol-3-phosphate 3-phosphatidyltransferase synthesizes phosphatidylglycerophosphate (PGP). Sixth, phosphatidylglycerophosphatase and protein-tyrosine phosphatase dephosphorylates PGP to form phosphatidylglycerol (PG). Last, cardiolipin synthase catalyzes the synthesis of cardiolipin by transferring a phosphatidyl group from a second CDP-diacylglycerol to PG. It requires a divalent metal cation cofactor.

## Reactions among these elements
1. Dihydroxyacetone phosphate + NADH => Glycerol 3-phosphate + NAD; enzyme: Glycerol-3-phosphate dehydrogenase [NAD(+)], cytoplasmic (GPD1)
2. Anteisotridecanoyl-CoA + Glycerol 3-phosphate => Coenzyme A + LysoPA(a-13:0/0:0); enzyme: Glycerol-3-phosphate acyltransferase (GPAM)
3. LysoPA(a-13:0/0:0) + Isododecanoyl-CoA => PA(a-13:0/i-12:0) + Coenzyme A; enzyme: 1-Acyl-sn-glycerol-3-phosphate acyltransferase epsilon (AGPAT5)
4. Cytidine triphosphate + PA(a-13:0/i-12:0) => Pyrophosphate + CDP-DG(a-13:0/i-12:0); enzyme: Phosphatidate cytidylyltransferase 2 (CDS2)
5. CDP-DG(a-13:0/i-12:0) + Glycerol 3-phosphate => PGP(a-13:0/i-12:0) + Cytidine monophosphate; enzyme: CDP-diacylglycerol--glycerol-3-phosphate 3-phosphatidyltransferase, mitochondrial (PGS1)

## Proteins
Glycerol-3-phosphate dehydrogenase [NAD(+)], cytoplasmic (GPD1, P21695); 1-Acyl-sn-glycerol-3-phosphate acyltransferase epsilon (AGPAT5, Q9NUQ2); Phosphatidate cytidylyltransferase 2 (CDS2, O95674); CDP-diacylglycerol--glycerol-3-phosphate 3-phosphatidyltransferase, mitochondrial (PGS1, Q32NB8); Phosphatidylglycerophosphatase and protein-tyrosine phosphatase 1 (PTPMT1, Q8WUK0); Cardiolipin synthase (CRLS1, Q9UJA2); Glycerol-3-phosphate acyltransferase

## Genes in the diagram
GPAM

## Metabolites
Anteisotridecanoyl-CoA; CDP-DG(a-13:0/i-12:0); CDP-DG(a-17:0/i-15:0); Coenzyme A; Cytidine monophosphate; Cytidine triphosphate; Dihydroxyacetone phosphate; Glycerol 3-phosphate; Hydrogen Ion; Isododecanoyl-CoA; LysoPA(a-13:0/0:0); NAD; NADH; PA(a-13:0/i-12:0); PG(16:0/16:0); PGP(a-13:0/i-12:0); Phosphate; Pyrophosphate; Water

## References
PMID 16678169, PMID 21173190, PMID 22409430, PMID 16460752, PMID 24549054, PMID 7772607, PMID 14702039, PMID 17974005